One subsystem of 1977873.0 (lanl/friendlyNets), a genome-scale metabolic model of Acinetobacter sp. ANC 3813: 3 reactions and 3 genes.
The model file names no subsystems; reactions are grouped by the subsystem or pathway that their identifiers have in BiGG, VMH, KEGG or MetaCyc, so a group may be only a fragment of its pathway.

reaction | equation | compartment | EC | gene rule | PMID
UDP-N-acetylmuramate:L-alanine ligase (ADP-forming) | ATP + L-Alanine + UDP-MurNAc -> UDP-N-acetylmuramoyl-L-alanine + ADP + Phosphate + H+ | cytosol | 6.3.2.8 | WP_086211586.1 | -
UDP-N-acetylmuramoyl-L-alanine:D-glutamate ligase(ADP-forming) | D-Glutamate + ATP + UDP-N-acetylmuramoyl-L-alanine -> ADP + Phosphate + H+ + UDP-N-acetylmuramoyl-L-alanyl-D-glutamate | cytosol | 6.3.2.9 | WP_086213215.1 | -
glutamate racemase | L-Glutamate <-> D-Glutamate | cytosol | 5.1.1.3 | WP_086212994.1 | -

Genes: WP_086211586.1, WP_086213215.1, WP_086212994.1

Subsystem: D-Glutamine and D-glutamate metabolism